One subsystem of Path2Models BMID000000141936, a genome-scale metabolic model of Propionibacterium acnes TypeIA2 P.acn33: 3 reactions and 2 genes.
The model assigns no subsystems; reactions are grouped by the KEGG pathway of their KEGG reaction, so a group may be only a fragment of its pathway. Arrows are two-way because the pipeline did not curate directions.

1. R07809_c, EC 3.2.1.52
   H2O + MNXM9280 ⇌ N-acetyl-D-galactosamine + MNXM9325  (intracellular)
   Genes: TIA2EST2_00310

2. R07810_c, EC 3.2.1.52
   H2O + MNXM7904 ⇌ N-acetyl-D-galactosamine + MNXM9325  (intracellular)
   Genes: TIA2EST2_00310

3. MNXR17580_i, EC 3.2.1.31
   H2O + MNXM9339 ⇌ D-glucopyranuronate + MNXM9322  (intracellular)
   Genes: TIA2EST2_11360

Genes: TIA2EST2_00310, TIA2EST2_11360

Subsystem: Glycosaminoglycan degradation